Streptomycin biosynthesis in Deinococcus soli (ex Cha et al. 2016)
Subsystem of KBase model GCF_001007995.1, a genome-scale metabolic model of Deinococcus soli (ex Cha et al. 2016). It holds 5 reactions and 3 genes.
The model file names no subsystems; reactions are grouped by the subsystem or pathway that their identifiers have in BiGG, VMH, KEGG or MetaCyc, so a group may be only a fragment of its pathway.

reaction | equation | compartment | EC | gene rule | PMID
rxn01675_c0: dTTP:alpha-D-glucose-1-phosphate thymidylyltransferase | Glucose-1-phosphate + TTP ⇌ PPi + dTDPglucose | cytosol | 2.7.7.24 | SY84_RS06655 and SY84_RS08005 | -
rxn01997_c0: dTDPglucose 4,6-hydro-lyase | dTDPglucose → H2O + dTDP-4-oxo-6-deoxy-D-glucose | cytosol | 4.2.1.46 | - | -
rxn02000_c0: dTDP-4-dehydro-6-deoxy-D-glucose 3,5-epimerase | dTDP-4-oxo-6-deoxy-D-glucose → dTDP-4-oxo-L-rhamnose | cytosol | 5.1.3.13 | - | -
rxn02003_c0: dTDP-6-deoxy-L-mannose:NADP+ 4-oxidoreductase | NADPH + H+ + dTDP-4-oxo-L-rhamnose → NADP + dTDP-rhamnose | cytosol | 1.1.1.133 | - | -
rxn00883_c0: 1D-myo-Inositol 3-phosphate phosphohydrolase | H2O + Inositol 3-phosphate → Phosphate + L-Inositol | cytosol | 3.1.3.25 | SY84_RS13420 | -

Genes: SY84_RS06655, SY84_RS08005, SY84_RS13420